Nostoc-punctiforme (paromita98/RECONSTRUCTION-OF-GENOME-SCALE-METABOLIC-MODEL): vitamin K-epoxide cycle
Organism: Nostoc punctiforme
11 reactions and 1 gene.

- H2O + Oxidized dithiothreitol + Vitamin K1 <=> Dithiothreitol + Vitamin K1 oxide in the cytosol. 2-methyl-3-phytyl-1,4-naphthoquinone:oxidized-dithiothreitol oxidoreductase (EC 1.17.4.4, 1.1.4.1), encoded by NC_010628_1_5615520_5614540.
- H+ + NADH + Menaquinone 7 => NAD + mql7 in the cytosol. quinone reductase (EC 1.6.5.2), no gene assigned.
- H+ + NADH + Chinone => NAD + Quinol in the cytosol. NADH:quinone oxidoreductase (EC 1.6.5.2), no gene assigned.
- H+ + NADH + 2-Demethylmenaquinone 8 => NAD + 2-Demethylmenaquinol 8 in the cytosol. quinone reductase (EC 1.6.5.2), no gene assigned.
- H+ + NADPH + Ubiquinone-8 => NADP + Ubiquinol-8 in the cytosol. quinone reductase (EC 1.6.5.2), no gene assigned.
- H+ + NADPH + 2-Demethylmenaquinone 8 => NADP + 2-Demethylmenaquinol 8 in the cytosol. quinone reductase (EC 1.6.5.2), no gene assigned.
- H+ + NADPH + Menaquinone6 => NADP + Menaquinol6 in the cytosol. quinone reductase (EC 1.6.5.2), no gene assigned.
- H+ + NADPH + 2-demethylmenaquinone-6 => NADP + 2-[(2E,6E,10E,14E,18E)-3,7,11,15,19,23-hexamethyltetracosa-2,6,10,14,18,22-hexaen-1-yl]naphthalene-1,4-diol in the cytosol. quinone reductase (EC 1.6.5.2), no gene assigned.
- H+ + NADH + 2-demethylmenaquinone-6 => NAD + 2-[(2E,6E,10E,14E,18E)-3,7,11,15,19,23-hexamethyltetracosa-2,6,10,14,18,22-hexaen-1-yl]naphthalene-1,4-diol in the cytosol. quinone reductase (EC 1.6.5.2), no gene assigned.
- H+ + NADH + Menaquinone6 => NAD + Menaquinol6 in the cytosol. quinone reductase (EC 1.6.5.2), no gene assigned.
- H+ + NADH + Ubiquinone-8 => NAD + Ubiquinol-8 in the cytosol. quinone reductase (EC 1.6.5.2), no gene assigned.